# Carbon metabolism - Tepidibacter aestuarii
KEGG pathway teb01200
Organism: Tepidibacter aestuarii (Prokaryotes > Bacteria > Clostridia > Tepidibacter)
Projected from a reference pathway through KEGG orthologs, so not all of it need apply to this organism.
Class: Pathway map

Carbon metabolism is the most basic aspect of life. This map presents an overall view of central carbon metabolism, where the number of carbons is shown for each compound denoted by a circle, excluding a cofactor (CoA, CoM, THF, or THMPT) that is replaced by an asterisk. The map contains carbon utilization pathways of glycolysis (map00010), pentose phosphate pathway (map00030), and citrate cycle (map00020), and six known carbon fixation pathways (map00710 and map00720) as well as some pathways of methane metabolism (map00680). The six carbon fixation pathways are: (1) reductive pentose phosphate cycle (Calvin cycle) in plants and cyanobacteria that perform oxygenic photosynthesis, (2) reductive citrate cycle in photosynthetic green sulfur bacteria and some chemolithoautotrophs, (3) 3-hydroxypropionate bi-cycle in photosynthetic green nonsulfur bacteria, two variants of 4-hydroxybutyrate pathways in Crenarchaeota called (4) hydroxypropionate-hydroxybutyrate cycle and (5) dicarboxylate-hydroxybutyrate cycle, and (6) reductive acetyl-CoA pathway in methanogenic bacteria.

Glycolysis (Embden-Meyerhof pathway), glucose => pyruvate (module M00001, complete in this genome)
1) alpha-D-Glucose => alpha-D-Glucose 6-phosphate. ATP + alpha-D-Glucose <=> ADP + alpha-D-Glucose 6-phosphate (R01786, EC 2.7.1.2). Catalysed by glucokinase: T8CH_2442.
2) alpha-D-Glucose 6-phosphate <=> D-Fructose 6-phosphate (R13199, EC 5.3.1.9). Catalysed by glucose-6-phosphate isomerase: pgi (T8CH_2800).
3) D-Fructose 6-phosphate => D-Fructose 1,6-bisphosphate. ATP + D-Fructose 6-phosphate <=> ADP + D-Fructose 1,6-bisphosphate (R00756, EC 2.7.1.11). Catalysed by 6-phosphofructokinase 1: pfkA (T8CH_2970).
4) D-Fructose 1,6-bisphosphate <=> Glycerone phosphate + D-Glyceraldehyde 3-phosphate (R01068, EC 4.1.2.13). Catalysed by fructose-bisphosphate aldolase, class II: fbaA (T8CH_0395), fbaA (T8CH_0396).
5) Glycerone phosphate <=> D-Glyceraldehyde 3-phosphate. D-Glyceraldehyde 3-phosphate <=> Glycerone phosphate (R01015, EC 5.3.1.1). Catalysed by triosephosphate isomerase (TIM): tpiA (T8CH_2568).
6) D-Glyceraldehyde 3-phosphate <=> 3-Phospho-D-glyceroyl phosphate. D-Glyceraldehyde 3-phosphate + Orthophosphate + NAD+ <=> 3-Phospho-D-glyceroyl phosphate + NADH + H+ (R01061, EC 1.2.1.12). Catalysed by glyceraldehyde 3-phosphate dehydrogenase (phosphorylating): gapA (T8CH_1265), gapA (T8CH_2570).
7) 3-Phospho-D-glyceroyl phosphate <=> 3-Phospho-D-glycerate. ATP + 3-Phospho-D-glycerate <=> ADP + 3-Phospho-D-glyceroyl phosphate (R01512, EC 2.7.2.3). Catalysed by phosphoglycerate kinase: pgk (T8CH_2569).
8) 3-Phospho-D-glycerate <=> 2-Phospho-D-glycerate. 2-Phospho-D-glycerate <=> 3-Phospho-D-glycerate (R01518, EC 5.4.2.12). Catalysed by 2,3-bisphosphoglycerate-independent phosphoglycerate mutase: pgm (T8CH_2567).
9) 2-Phospho-D-glycerate <=> Phosphoenolpyruvate. 2-Phospho-D-glycerate <=> Phosphoenolpyruvate + H2O (R00658, EC 4.2.1.11). Catalysed by enolase 1/2/3: eno (T8CH_2566).
10) Phosphoenolpyruvate => Pyruvate. ATP + Pyruvate <=> ADP + Phosphoenolpyruvate (R00200, EC 2.7.1.40). Catalysed by pyruvate kinase: pyk (T8CH_2969).

Pentose phosphate pathway, non-oxidative phase, fructose-6P => ribose-5P (module M00007, complete in this genome)
1) D-Fructose 6-phosphate + D-Glyceraldehyde 3-phosphate <=> D-Erythrose 4-phosphate + D-Xylulose 5-phosphate (R01067, EC 2.2.1.1). Catalysed by transketolase: T8CH_3133, T8CH_3134.
2) D-Erythrose 4-phosphate + D-Fructose 6-phosphate <=> Sedoheptulose 7-phosphate + D-Glyceraldehyde 3-phosphate. Sedoheptulose 7-phosphate + D-Glyceraldehyde 3-phosphate <=> D-Erythrose 4-phosphate + D-Fructose 6-phosphate (R08575, EC 2.2.1.2). Catalysed by transaldolase: tal (T8CH_3178).
3) Sedoheptulose 7-phosphate + D-Glyceraldehyde 3-phosphate <=> D-Ribose 5-phosphate + D-Xylulose 5-phosphate (R01641, EC 2.2.1.1). Catalysed by transketolase: T8CH_3133, T8CH_3134.
4) D-Xylulose 5-phosphate <=> D-Ribulose 5-phosphate. D-Ribulose 5-phosphate <=> D-Xylulose 5-phosphate (R01529, EC 5.1.3.1). Catalysed by ribulose-phosphate 3-epimerase: rpe (T8CH_1044).
5) D-Ribulose 5-phosphate <=> D-Ribose 5-phosphate. D-Ribose 5-phosphate <=> D-Ribulose 5-phosphate (R01056, EC 5.3.1.6). Catalysed by ribose 5-phosphate isomerase B: rpiB (T8CH_3162).

Glycine cleavage system (module M00621, complete in this genome)
1) Glycine + Lipoylprotein <=> [Protein]-S8-aminomethyldihydrolipoyllysine + CO2 (R03425, EC 1.4.4.2). Catalysed by glycine cleavage system P protein (glycine dehydrogenase) subunit 1: gcvPA (T8CH_1219); glycine cleavage system P protein (glycine dehydrogenase) subunit 2: gcvPB (T8CH_1220).
2) [Protein]-S8-aminomethyldihydrolipoyllysine + Tetrahydrofolate <=> Dihydrolipoylprotein + 5,10-Methylenetetrahydrofolate + Ammonia (R04125, EC 2.1.2.10). Catalysed by glycine cleavage system T protein (aminomethyltransferase): gcvT (T8CH_1217).
3) Dihydrolipoylprotein => Lipoylprotein. Dihydrolipoylprotein + NAD+ <=> Lipoylprotein + NADH + H+ (R03815, EC 1.8.1.4). Catalysed by dihydrolipoyl dehydrogenase: bfmBC (T8CH_0656), T8CH_0757, bfmBC (T8CH_2918).
4) From the substrate of step 2: Glycine + Tetrahydrofolate => Ammonia + 5,10-Methylenetetrahydrofolate. Glycine + Tetrahydrofolate + NAD+ <=> 5,10-Methylenetetrahydrofolate + Ammonia + CO2 + NADH + H+ (R01221, EC 1.4.1.27). Catalysed by glycine cleavage system P protein (glycine dehydrogenase) subunit 1: gcvPA; glycine cleavage system P protein (glycine dehydrogenase) subunit 2: gcvPB; dihydrolipoyl dehydrogenase: bfmBC, T8CH_0757; glycine cleavage system T protein (aminomethyltransferase): gcvT; glycine cleavage system H protein: gcvH (T8CH_0662), gcvH (T8CH_1218).

Pyruvate oxidation, pyruvate => acetyl-CoA (module M00307, complete in this genome)
1) Pyruvate + Thiamin diphosphate => 2-(alpha-Hydroxyethyl)thiamine diphosphate. Reaction R00014. No gene is listed for this step.
2) 2-(alpha-Hydroxyethyl)thiamine diphosphate + Enzyme N6-(lipoyl)lysine => [Dihydrolipoyllysine-residue acetyltransferase] S-acetyldihydrolipoyllysine + Thiamin diphosphate. Reaction R03270. No gene is listed for this step.
3) [Dihydrolipoyllysine-residue acetyltransferase] S-acetyldihydrolipoyllysine => Acetyl-CoA + Enzyme N6-(dihydrolipoyl)lysine. Reaction R02569. No gene is listed for this step.
  Alternative to steps 1-3: Pyruvate => Acetyl-CoA. Pyruvate + CoA + NAD+ <=> Acetyl-CoA + CO2 + NADH + H+ (R00209, EC 1.2.1.104). Catalysed by dihydrolipoyl dehydrogenase: bfmBC, T8CH_0757. Alternatively: 2 Reduced ferredoxin + Acetyl-CoA + CO2 + 2 H+ <=> 2 Oxidized ferredoxin + Pyruvate + CoA (R01196, EC 1.2.7.1, 1.2.7.11). Catalysed by 2-oxoglutarate/2-oxoacid ferredoxin oxidoreductase subunit alpha: vorB (T8CH_0095), T8CH_0818, korA (T8CH_1906), vorB (T8CH_1977); 2-oxoglutarate/2-oxoacid ferredoxin oxidoreductase subunit beta: T8CH_0096, T8CH_0817, korB (T8CH_1905), T8CH_1976; pyruvate-ferredoxin/flavodoxin oxidoreductase: T8CH_0937. Alternatively: Pyruvate + CoA + Oxidized flavodoxin <=> Acetyl-CoA + CO2 + Reduced flavodoxin (R10866, EC 1.2.8.1). Catalysed by pyruvate-ferredoxin/flavodoxin oxidoreductase: T8CH_0937.
4) Enzyme N6-(dihydrolipoyl)lysine => Enzyme N6-(lipoyl)lysine. Enzyme N6-(dihydrolipoyl)lysine + NAD+ <=> Enzyme N6-(lipoyl)lysine + NADH + H+ (R07618, EC 1.8.1.4). Catalysed by dihydrolipoyl dehydrogenase: bfmBC, T8CH_0757.

Cysteine biosynthesis, serine => cysteine (module M00021, complete in this genome)
1) L-Serine => O-Acetyl-L-serine. L-Serine + Acetyl-CoA <=> O-Acetyl-L-serine + CoA (R00586, EC 2.3.1.30). Catalysed by serine O-acetyltransferase: T8CH_1952.
2) O-Acetyl-L-serine + Hydrogen sulfide => L-Cysteine. O-Acetyl-L-serine + Hydrogen sulfide <=> L-Cysteine + Acetate (R00897, EC 2.5.1.47). Catalysed by cysteine synthase: cysK (T8CH_1271), cysK (T8CH_1951).

Citrate cycle, first carbon oxidation, oxaloacetate => 2-oxoglutarate (module M00010, complete in this genome)
1) Oxaloacetate + Acetyl-CoA <=> Citrate. Citrate + CoA <=> Acetyl-CoA + H2O + Oxaloacetate (R00351, EC 2.3.3.3). Catalysed by citrate (Re)-synthase: T8CH_1272.
2) Citrate => Isocitrate. Reaction R01325 then R01900 or R01324. No gene is listed for this step.
3) Isocitrate <=> 2-Oxoglutarate. Isocitrate + NAD+ <=> 2-Oxoglutarate + CO2 + NADH + H+ (R00709, EC 1.1.1.41). Catalysed by isocitrate dehydrogenase (NAD+): T8CH_1274.

Phosphate acetyltransferase-acetate kinase pathway, acetyl-CoA => acetate (module M00579, complete in this genome)
1) Acetyl-CoA <=> Acetyl phosphate. Acetyl-CoA + Orthophosphate <=> CoA + Acetyl phosphate (R00230, EC 2.3.1.8). Catalysed by putative phosphotransacetylase: pduL (T8CH_0936), pduL (T8CH_2099).
2) Acetyl phosphate <=> Acetate. ATP + Acetate <=> ADP + Acetyl phosphate (R00315, EC 2.7.2.1). Catalysed by acetate kinase: ackA (T8CH_1064).

Reductive pentose phosphate cycle (Calvin cycle) (module M00165, partly present)
1) CO2 + D-Ribulose 1,5-bisphosphate => 3-Phospho-D-glycerate. Reaction R00024. No gene is listed for this step.
2) 3-Phospho-D-glycerate <=> 3-Phospho-D-glyceroyl phosphate. Reaction R01512 (pgk), as in step 7 of module M00001.
3) 3-Phospho-D-glyceroyl phosphate <=> D-Glyceraldehyde 3-phosphate. Reaction R01061 (gapA), as in step 6 of module M00001.
4) D-Glyceraldehyde 3-phosphate <=> Glycerone phosphate. Reaction R01015 (tpiA), as in step 5 of module M00001.
5) D-Glyceraldehyde 3-phosphate + Glycerone phosphate <=> D-Fructose 1,6-bisphosphate. Reaction R01068 (fbaA), as in step 4 of module M00001.
6) D-Fructose 1,6-bisphosphate => D-Fructose 6-phosphate. D-Fructose 1,6-bisphosphate + H2O <=> D-Fructose 6-phosphate + Orthophosphate (R00762, EC 3.1.3.11). Catalysed by fructose-1,6-bisphosphatase II: glpX (T8CH_3173), glpX (T8CH_3174).
7) D-Fructose 6-phosphate + D-Glyceraldehyde 3-phosphate <=> D-Erythrose 4-phosphate + D-Xylulose 5-phosphate. Reaction R01067 (T8CH_3133, T8CH_3134), as in step 1 of module M00007.
8) D-Erythrose 4-phosphate + Glycerone phosphate => Sedoheptulose 1,7-bisphosphate. Sedoheptulose 1,7-bisphosphate <=> Glycerone phosphate + D-Erythrose 4-phosphate (R01829, EC 4.1.2.13). Catalysed by fructose-bisphosphate aldolase, class II: fbaA.
9) From the product of step 7: D-Erythrose 4-phosphate + D-Fructose 6-phosphate <=> Sedoheptulose 7-phosphate + D-Glyceraldehyde 3-phosphate. Reaction R08575 (tal), as in step 2 of module M00007.
10) From the product of step 8: Sedoheptulose 1,7-bisphosphate => Sedoheptulose 7-phosphate. Reaction R01845. No gene is listed for this step.
11) Sedoheptulose 7-phosphate + D-Glyceraldehyde 3-phosphate <=> D-Ribose 5-phosphate + D-Xylulose 5-phosphate. Reaction R01641 (T8CH_3133, T8CH_3134), as in step 3 of module M00007.
12) D-Ribose 5-phosphate <=> D-Ribulose 5-phosphate. Reaction R01056 (rpiB), as in step 5 of module M00007.
13) From the product of step 11: D-Xylulose 5-phosphate <=> D-Ribulose 5-phosphate. Reaction R01529 (rpe), as in step 4 of module M00007.
14) D-Ribulose 5-phosphate => D-Ribulose 1,5-bisphosphate. Reaction R01523. No gene is listed for this step.

Reductive acetyl-CoA pathway (Wood-Ljungdahl pathway) (module M00377, partly present)
1) CO2 <=> CO. CO + H2O + 2 Oxidized ferredoxin <=> CO2 + 2 Reduced ferredoxin + 2 H+ (R07157, EC 1.2.7.4). Catalysed by anaerobic carbon-monoxide dehydrogenase iron sulfur subunit: padI (T8CH_3031); anaerobic carbon-monoxide dehydrogenase catalytic subunit: cooS (T8CH_0649), cooS (T8CH_1211), cooS (T8CH_3032).
2) From the substrate of step 1: CO2 => Formate. CO2 + Hydrogen <=> Formate (R12754, EC 1.17.98.5, 1.17.98.-). Catalysed by iron hydrogenase HydA2: T8CH_3039; FeS-containing electron transfer protein: hydN (T8CH_3038), hydN (T8CH_3040).
3) Formate + Tetrahydrofolate => 10-Formyltetrahydrofolate. Tetrahydrofolate + Formate + ATP <=> ADP + Orthophosphate + 10-Formyltetrahydrofolate (R00943, EC 6.3.4.3). Catalysed by formate--tetrahydrofolate ligase: fhs (T8CH_0651), fhs (T8CH_1221).
4) 10-Formyltetrahydrofolate => 5,10-Methenyltetrahydrofolate. 5,10-Methenyltetrahydrofolate + H2O <=> 10-Formyltetrahydrofolate + H+ (R01655, EC 3.5.4.9). Catalysed by methylenetetrahydrofolate dehydrogenase (NADP+) / methenyltetrahydrofolate cyclohydrolase: folD (T8CH_0653); methenyltetrahydrofolate cyclohydrolase: fchA (T8CH_0652), T8CH_2474.
5) 5,10-Methenyltetrahydrofolate => 5,10-Methylenetetrahydrofolate. 5,10-Methylenetetrahydrofolate + NADP+ <=> 5,10-Methenyltetrahydrofolate + NADPH (R01220, EC 1.5.1.5). Catalysed by methylenetetrahydrofolate dehydrogenase (NADP+) / methenyltetrahydrofolate cyclohydrolase: folD.
6) 5,10-Methylenetetrahydrofolate => 5-Methyltetrahydrofolate. 5-Methyltetrahydrofolate + NAD+ <=> 5,10-Methylenetetrahydrofolate + NADH + H+ (R07168, EC 1.5.1.54). Catalysed by methylenetetrahydrofolate reductase (NADH): yitJ (T8CH_0382), T8CH_0655.
7) CO + 5-Methyltetrahydrofolate => Tetrahydrofolate + Acetyl-CoA. 5-Methyltetrahydrofolate + Co(I) corrinoid protein + H+ <=> Methyl-Co(III) corrinoid protein + Tetrahydrofolate (R02289, EC 2.1.1.258). Catalysed by 5-methyltetrahydrofolate corrinoid/iron sulfur protein methyltransferase: T8CH_0660. Then: Acetyl-CoA + Co(I) corrinoid protein + H+ <=> CO + Methyl-Co(III) corrinoid protein + CoA (R08433, EC 2.3.1.169). Catalysed by acetyl-CoA synthase: T8CH_0661. Alternatively: Tetrahydrofolate + Acetyl-CoA <=> 5-Methyltetrahydrofolate + CoA + CO (R10243, EC 2.1.1.258, 2.3.1.169). Catalysed by acetyl-CoA decarbonylase/synthase, CODH/ACS complex subunit delta: T8CH_0658; acetyl-CoA decarbonylase/synthase, CODH/ACS complex subunit gamma: T8CH_0659; acetyl-CoA synthase: T8CH_0661; 5-methyltetrahydrofolate corrinoid/iron sulfur protein methyltransferase: T8CH_0660.

Serine biosynthesis, glycerate-3P => serine (module M00020, partly present)
1) 3-Phospho-D-glycerate => 3-Phosphonooxypyruvate. 3-Phospho-D-glycerate + NAD+ <=> 3-Phosphonooxypyruvate + NADH + H+ (R01513, EC 1.1.1.95). Catalysed by D-3-phosphoglycerate dehydrogenase / 2-oxoglutarate reductase: serA (T8CH_0811).
2) 3-Phosphonooxypyruvate => O-Phospho-L-serine. Reaction R04173. No gene is listed for this step.
3) O-Phospho-L-serine => L-Serine. O-Phospho-L-serine + H2O <=> L-Serine + Orthophosphate (R00582, EC 3.1.3.3). Catalysed by phosphoserine phosphatase: T8CH_1902.

Further reactions
  Acetyl-CoA => Malonyl-CoA. ATP + Acetyl-CoA + HCO3- <=> ADP + Orthophosphate + Malonyl-CoA (R00742, EC 6.4.1.2). Catalysed by acetyl-CoA carboxylase, biotin carboxylase subunit: accC (T8CH_1893); acetyl-CoA carboxylase carboxyl transferase subunit alpha: accA (T8CH_1891); acetyl-CoA carboxylase carboxyl transferase subunit beta: accD (T8CH_1892); acetyl-CoA carboxylase biotin carboxyl carrier protein: accB (T8CH_1894).
  (S)-Methylmalonyl-CoA => (R)-Methylmalonyl-CoA. (R)-Methylmalonyl-CoA <=> (S)-Methylmalonyl-CoA (R02765, EC 5.1.99.1). Catalysed by methylmalonyl-CoA/ethylmalonyl-CoA epimerase: yqjC (T8CH_0062).
  Fumarate <=> (S)-Malate. (S)-Malate <=> Fumarate + H2O (R01082, EC 4.2.1.2). Catalysed by fumarate hydratase subunit alpha: T8CH_1130; fumarate hydratase subunit beta: T8CH_1131.
  Crotonoyl-CoA <=> (S)-3-Hydroxybutanoyl-CoA. (S)-3-Hydroxybutanoyl-CoA <=> Crotonoyl-CoA + H2O (R03026, EC 4.2.1.150). Catalysed by short-chain-enoyl-CoA hydratase: crt (T8CH_2397).
  Acetoacetyl-CoA <=> Acetyl-CoA. 2 Acetyl-CoA <=> CoA + Acetoacetyl-CoA (R00238, EC 2.3.1.9). Catalysed by acetyl-CoA C-acetyltransferase: mmgA (T8CH_2395), T8CH_2509.
  (2S)-Ethylmalonyl-CoA <=> (2R)-Ethylmalonyl-CoA (R09979, EC 5.1.99.1). Catalysed by methylmalonyl-CoA/ethylmalonyl-CoA epimerase: yqjC.
  Pyruvate => Phosphoenolpyruvate. ATP + Pyruvate + Orthophosphate <=> AMP + Phosphoenolpyruvate + Diphosphate (R00206, EC 2.7.9.1). Catalysed by pyruvate, orthophosphate dikinase: ppdK (T8CH_2251).
  Pyruvate => Oxaloacetate. ATP + Pyruvate + HCO3- <=> ADP + Orthophosphate + Oxaloacetate (R00344, EC 6.4.1.1). Catalysed by pyruvate carboxylase: pycA (T8CH_1302).
  Succinyl-CoA <=> 2-Oxoglutarate. 2 Reduced ferredoxin + Succinyl-CoA + CO2 + 2 H+ <=> 2 Oxidized ferredoxin + 2-Oxoglutarate + CoA (R01197, EC 1.2.7.11, 1.2.7.3). Catalysed by 2-oxoglutarate/2-oxoacid ferredoxin oxidoreductase subunit alpha: vorB, T8CH_0818, korA; 2-oxoglutarate/2-oxoacid ferredoxin oxidoreductase subunit beta: T8CH_0096, T8CH_0817, korB, T8CH_1976; 2-oxoglutarate ferredoxin oxidoreductase subunit delta: T8CH_0094, T8CH_1907; 2-oxoglutarate ferredoxin oxidoreductase subunit gamma: T8CH_0097, korC (T8CH_1904), T8CH_1975.
  Glycine => L-Serine. 5,10-Methylenetetrahydrofolate + Glycine + H2O <=> Tetrahydrofolate + L-Serine (R00945, EC 2.1.2.1). Catalysed by glycine hydroxymethyltransferase: glyA (T8CH_0871), glyA (T8CH_1457).
  (S)-Malate <=> Pyruvate. (S)-Malate + NAD+ <=> Pyruvate + CO2 + NADH + H+ (R00214, EC 1.1.1.38). Catalysed by malate dehydrogenase (oxaloacetate-decarboxylating): maeB (T8CH_0379), maeB (T8CH_1132).
  5-Methyl-5,6,7,8-tetrahydromethanopterin + Coenzyme M => 2-(Methylthio)ethanesulfonate. 5-Methyl-5,6,7,8-tetrahydromethanopterin + Coenzyme M + 2 Sodium cation(side 1) <=> 5,6,7,8-Tetrahydromethanopterin + 2-(Methylthio)ethanesulfonate + 2 Sodium cation(side 2) (R04347, EC 7.2.1.4). Catalysed by tetrahydromethanopterin S-methyltransferase subunit A: T8CH_1641.
  Acetyl-CoA => 5-Methyl-5,6,7,8-tetrahydromethanopterin. Acetyl-CoA + 5,6,7,8-Tetrahydromethanopterin <=> CoA + 5-Methyl-5,6,7,8-tetrahydromethanopterin + CO (R09096). Catalysed by acetyl-CoA decarbonylase/synthase, CODH/ACS complex subunit delta: T8CH_0658; acetyl-CoA decarbonylase/synthase, CODH/ACS complex subunit gamma: T8CH_0659.
  Propanoyl-CoA => Propenoyl-CoA. Electron-transferring flavoprotein + Propanoyl-CoA <=> Reduced electron-transferring flavoprotein + Propenoyl-CoA (R04432, EC 1.3.8.1). Catalysed by butyryl-CoA dehydrogenase: acdA (T8CH_0558).
  Dimethylamine => 2-(Methylthio)ethanesulfonate. Dimethylamine + Coenzyme M <=> 2-(Methylthio)ethanesulfonate + Methylamine (R09999, EC 2.1.1.247, 2.1.1.249). Catalysed by dimethylamine corrinoid protein: mtbC (T8CH_2078), mtbC (T8CH_2359), mtbC (T8CH_2701).
  Oxaloacetate => Phosphoenolpyruvate. ATP + Oxaloacetate <=> ADP + Phosphoenolpyruvate + CO2 (R00341, EC 4.1.1.49). Catalysed by phosphoenolpyruvate carboxykinase (ATP): T8CH_1958.
  CO => Acetyl-CoA. Acetyl-CoA + Tetrahydrosarcinapterin <=> CoA + 5-Methyl-H4SPT + CO (R10219). Catalysed by acetyl-CoA decarbonylase/synthase, CODH/ACS complex subunit delta: T8CH_0658; acetyl-CoA decarbonylase/synthase, CODH/ACS complex subunit gamma: T8CH_0659.
  D-Ribose 5-phosphate <=> 5-Phospho-alpha-D-ribose 1-diphosphate. ATP + D-Ribose 5-phosphate <=> AMP + 5-Phospho-alpha-D-ribose 1-diphosphate (R01049, EC 2.7.6.1). Catalysed by ribose-phosphate pyrophosphokinase: prs (T8CH_3270).
  2-Oxoglutarate <=> L-Glutamate. L-Glutamate + NADP+ + H2O <=> 2-Oxoglutarate + Ammonia + NADPH + H+ (R00248, EC 1.4.1.3). Catalysed by glutamate dehydrogenase (NAD(P)+): T8CH_1973.
  Succinyl-CoA <=> Succinate. Succinyl-CoA + Acetate <=> Acetyl-CoA + Succinate (R10343, EC 2.8.3.18). Catalysed by succinyl-CoA:acetate CoA-transferase: scpC (T8CH_0058).
  Butanoyl-CoA => Crotonoyl-CoA. Butanoyl-CoA + FAD <=> FADH2 + Crotonoyl-CoA (R01175, EC 1.3.8.1). Catalysed by butyryl-CoA dehydrogenase: acdA.
  (S)-3-Hydroxybutanoyl-CoA <=> Acetoacetyl-CoA. (S)-3-Hydroxybutanoyl-CoA + NADP+ <=> Acetoacetyl-CoA + NADPH + H+ (R01976, EC 1.1.1.157). Catalysed by 3-hydroxybutyryl-CoA dehydrogenase: mmgB (T8CH_2396).
  2-Oxoglutarate => Succinyl-CoA. 2-Oxoglutarate + CoA + NAD+ <=> Succinyl-CoA + CO2 + NADH + H+ (R08549, EC 1.2.1.105). Catalysed by dihydrolipoyl dehydrogenase: bfmBC, T8CH_0757.
  alpha-D-Glucose 6-phosphate <=> beta-D-Fructose 6-phosphate (R02740, EC 5.3.1.9). Catalysed by glucose-6-phosphate isomerase: pgi.
  L-Serine => Ammonia + Pyruvate. L-Serine <=> Pyruvate + Ammonia (R00220, EC 4.3.1.17, 4.3.1.19). Catalysed by L-serine dehydratase: T8CH_0616, sdaAA (T8CH_2326), sdaAB (T8CH_2327); threonine dehydratase: tdcB (T8CH_2329), T8CH_2679.
  Ammonia => Carbamoyl phosphate. ATP + Ammonia + HCO3- <=> ADP + Carbamoyl phosphate + H2O (R00150, EC 2.7.2.2). Catalysed by carbamate kinase: yqeA (T8CH_0037), yqeA (T8CH_0370).
  Links Coenzyme M + 5-Methyl-H4SPT and 2-(Methylthio)ethanesulfonate + Tetrahydrosarcinapterin. 5-Methyl-H4SPT + Coenzyme M + 2 Sodium cation(side 1) <=> Tetrahydrosarcinapterin + 2-(Methylthio)ethanesulfonate + 2 Sodium cation(side 2) (R12291, EC 7.2.1.4). Catalysed by tetrahydromethanopterin S-methyltransferase subunit A: T8CH_1641.

Modules complete in this genome
  Cysteine biosynthesis, serine => cysteine (M00021)
  Citrate cycle, first carbon oxidation, oxaloacetate => 2-oxoglutarate (M00010)
  Glycolysis, core module involving three-carbon compounds (M00002)
  PRPP biosynthesis, ribose-5P => PRPP (M00005)
  Glycolysis (Embden-Meyerhof pathway), glucose => pyruvate (M00001)
  Pentose phosphate pathway, non-oxidative phase, fructose-6P => ribose-5P (M00007)
  Glycine cleavage system (M00621)
  Phosphate acetyltransferase-acetate kinase pathway, acetyl-CoA => acetate (M00579)
  Pyruvate oxidation, pyruvate => acetyl-CoA (M00307)
